A KEGG organism pathway
Organism: Halomonas sp. DN3 (Prokaryotes > Bacteria > other Gammaproteobacteria > Halomonas)
The steps and any description are KEGG's general ones. This genome's genes are matched to them by orthology.
Only part of this genome's gene assignments is listed here.

[Reactions]
5-Carboxy-2-pentenoyl-CoA => (3S)-3-Hydroxyadipyl-CoA. 5-Carboxy-2-pentenoyl-CoA + H2O <=> (3S)-3-Hydroxyadipyl-CoA (R06942, EC 4.2.1.17). Catalysed by 3-hydroxyacyl-CoA dehydrogenase / enoyl-CoA hydratase / 3-hydroxybutyryl-CoA epimerase / enoyl-CoA isomerase: fadB (NKF27_14375).
(3S)-3-Hydroxyadipyl-CoA => 3-Oxoadipyl-CoA. (3S)-3-Hydroxyadipyl-CoA + NAD+ <=> 3-Oxoadipyl-CoA + NADH + H+ (R06941, EC 1.1.1.35). Catalysed by 3-hydroxyacyl-CoA dehydrogenase / enoyl-CoA hydratase / 3-hydroxybutyryl-CoA epimerase / enoyl-CoA isomerase: fadB.

This pathway is Caprolactam degradation - Halomonas sp. DN3.
KEGG pathway hadn00930
Class: Metabolism > Xenobiotics biodegradation and metabolism
